One subsystem of Citrobacter_youngae_Metacyc (JunGeng/Microbiota-D3), a genome-scale metabolic model of Citrobacter youngae: 6 reactions and 12 genes.

1. fumarase;fumarate hydratase;fumarase C;fumarase A;fumarase B, EC 4.2.1.2
   (S)-malate <=> fumarate + H2O  (system)
   Genes: fumD [WP_040233753.1] or WP_124021044.1 or WP_124021288.1 or WP_124021758.1

2. 2-ketoglutarate dehydrogenase;dihydrolipoamide dehydrogenase;2-oxoglutarate dehydrogenase
   2-oxoglutarate + CoA + NAD+ => CO2 + NADH + succinyl-CoA  (system)
   Genes: WP_003022925.1 or WP_124021290.1 or WP_124021864.1

3. malate:quinone oxidoreductase, EC 1.1.5.4
   ETR-Quinones + (S)-malate => ETR-Quinols + oxaloacetate  (system)
   Genes: WP_101741544.1

4. citrate synthase, EC 2.3.3.16, 2.3.3.1
   acetyl-CoA + oxaloacetate + H2O => citrate + CoA + H+  (system)
   Genes: prpC [WP_048212504.1] or WP_106671929.1

5. citrate hydro-lyase;citrate dehydratase;citrate hydro-lyase (cis-aconitate-forming);aconitase;aconitate hydratase;Cytoplasmic aconitate hydratase
   citrate <=> cis-aconitate + H2O  (system)
   Genes: acnB [WP_061067258.1] or WP_101742282.1

6. D-threo-isocitrate hydro-lyase (cis-aconitate-forming);aconitate hydratase;aconitase
   cis-aconitate + H2O <=> D-threo-isocitrate  (system)
   Genes: WP_101742282.1

Subsystem: TCA cycle VII (acetate-producers)